74426.49 (emmamglass/ProbioticsAndWomensHealth): Carbon fixation in photosynthetic organisms
Organism: Collinsella aerofaciens
3 reactions and 7 genes.
The model file names no subsystems; reactions are grouped by the subsystem or pathway that their identifiers have in BiGG, VMH, KEGG or MetaCyc, so a group may be only a fragment of its pathway.
Gene identifiers with a prefix, such as caer:CSV91_04820, appear to be sequence matches in KEGG and can belong to other species.

- D-fructose-6-phosphate + Glyceraldehyde3-phosphate ⇌ D-Erythrose4-phosphate + D-Xylulose5-phosphate in the cytosol. Transketolase, Putative (EC 2.2.1.1), encoded by caer:CSV91_04820 or apv:Apar_0129 or caer:CSV91_08190 or caer:CSV91_08195 or caer:CSV91_04815.
- Glycerone-phosphate + D-Erythrose4-phosphate ⇌ Sedoheptulose 1,7-bisphosphate in the cytosol. Sedoheptulose 1,7-Bisphosphate D-Glyceraldehyde-3-Phosphate-Lyase (EC 4.1.2.-, 4.1.2.13), encoded by caer:CSV91_00720.
- 6-O-phosphonato-beta-D-fructofuranose + Phosphate → H2O + Acetylphosphate + D-Erythrose4-phosphate in the cytosol. D-fructose-6-phosphate D-erythrose-4-phosphate-lyase (adding phosphate, acetyl-phosphate-forming) (EC 4.1.2.22), encoded by caer:CSV91_06765.